Arginine and Proline Metabolism in an organism or community that the file does not name
Subsystem of 146 (SBRG/bigg_models), a genome-scale metabolic model of an organism or community that the file does not name. It holds 41 reactions and 40 genes.

1. Acetylornithine deacetylase (ACODA), EC 3.5.1.14, 3.5.1.16
   H2O + N2-Acetyl-L-ornithine -> Ornithine + Acetate  (cytosol)
   Genes: ECSE_4250

2. Ornithine carbamoyltransferase (OCBT), EC 2.1.3.3
   Ornithine + Carbamoyl phosphate <-> H+ + L-Citrulline + Phosphate  (cytosol)
   Genes: ECSE_4560 or ECSE_4560

3. Argininosuccinate synthase (ARGSS), EC 6.3.4.5
   ATP + L-Citrulline + L-Aspartate -> H+ + AMP + Diphosphate + N(omega)-(L-Arginino)succinate  (cytosol)
   Genes: ECSE_3457

4. Argininosuccinate lyase (ARGSL), EC 4.3.2.1
   N(omega)-(L-Arginino)succinate <-> Fumarate + L-Arginine  (cytosol)
   Genes: ECSE_4253

5. Arginine decarboxylase (ARGDC), EC 4.1.1.19
   H+ + L-Arginine -> CO2 + Agmatine  (cytosol)
   Genes: ECSE_4415

6. Agmatinase (AGMT), EC 3.5.3.11
   H2O + Agmatine -> Putrescine + Urea  (cytosol)
   Genes: ECSE_3205

7. Putrescine Transaminase (PTRCTA), EC 2.6.1.29, 2.6.1.82
   Putrescine + 2-Oxoglutarate -> 4-Aminobutanal + L-Glutamate  (cytosol)
   Genes: ECSE_3354

8. Aminobutyraldehyde dehydrogenase (ABUTD), EC 1.2.1.-, 1.2.1.19, 1.2.1.3
   Nicotinamide adenine dinucleotide + H2O + 4-Aminobutanal -> 4-Aminobutanoate + 2 H+ + Nicotinamide adenine dinucleotide - reduced  (cytosol)
   Genes: ECSE_1526

9. 4-aminobutyrate transaminase (ABTA), EC 2.6.1.19
   4-Aminobutanoate + 2-Oxoglutarate -> L-Glutamate + Succinic semialdehyde  (cytosol)
   Genes: ECSE_2915 or ECSE_1354

10. N-acetylglutamate synthase (ACGS), EC 2.3.1.1
   L-Glutamate + Acetyl-CoA -> H+ + N-Acetyl-L-glutamate + Coenzyme A  (cytosol)
   Genes: ECSE_3075

11. Acetylglutamate kinase (ACGK), EC 2.7.2.8
   N-Acetyl-L-glutamate + ATP -> N-Acetyl-L-glutamyl 5-phosphate + ADP  (cytosol)
   Genes: ECSE_4252

12. N-acetyl-g-glutamyl-phosphate reductase (AGPR), EC 1.2.1.38
   Nicotinamide adenine dinucleotide phosphate + N-Acetyl-L-glutamate 5-semialdehyde + Phosphate <-> Nicotinamide adenine dinucleotide phosphate - reduced + H+ + N-Acetyl-L-glutamyl 5-phosphate  (cytosol)
   Genes: ECSE_4251

13. Acetylornithine transaminase (ACOTA), EC 2.6.1.11
   N2-Acetyl-L-ornithine + 2-Oxoglutarate <-> L-Glutamate + N-Acetyl-L-glutamate 5-semialdehyde  (cytosol)
   Genes: ECSE_1918 or ECSE_3621

14. N-acetylornithine deacetylase (NACODA)
   N-Acetyl-L-glutamate 5-semialdehyde + H2O -> Acetate + L-Glutamate 5-semialdehyde  (cytosol)
   Genes: ECSE_4250

15. L-glutamate 5-semialdehyde dehydratase (spontaneous) (G5SADs)
   L-Glutamate 5-semialdehyde -> H2O + H+ + 1-Pyrroline-5-carboxylate  (cytosol)
   Genes: none (spontaneous)

16. 1-pyrroline-5-carboxylate dehydrogenase (P5CD), EC 1.2.1.88, 1.5.1.12
   2 H2O + 1-Pyrroline-5-carboxylate + Nicotinamide adenine dinucleotide -> L-Glutamate + Nicotinamide adenine dinucleotide - reduced + H+  (cytosol)
   Genes: ECSE_1076

17. Glutamate 5-kinase (GLU5K), EC 2.7.2.11
   L-Glutamate + ATP -> ADP + L-Glutamate 5-phosphate  (cytosol)
   Genes: ECSE_0262

18. Glutamate-5-semialdehyde dehydrogenase (G5SD), EC 1.2.1.41
   H+ + Nicotinamide adenine dinucleotide phosphate - reduced + L-Glutamate 5-phosphate -> Nicotinamide adenine dinucleotide phosphate + Phosphate + L-Glutamate 5-semialdehyde  (cytosol)
   Genes: ECSE_0263

19. 2-keto-4-methylthiobutyrate transamination (UNK3), EC 2.6.1.5, 2.6.1.57
   L-Glutamate + 2-keto-4-methylthiobutyrate -> 2-Oxoglutarate + L-Methionine  (cytosol)
   Genes: ECSE_4347

20. Succinylornithine transaminase (SOTA), EC 2.6.1.81
   2-Oxoglutarate + N2-Succinyl-L-ornithine -> L-Glutamate + N2-Succinyl-L-glutamate 5-semialdehyde  (cytosol)
   Genes: ECSE_1918

21. Succinylglutamic semialdehyde dehydrogenase (SGSAD), EC 1.2.1.71
   N2-Succinyl-L-glutamate 5-semialdehyde + H2O + Nicotinamide adenine dinucleotide -> Nicotinamide adenine dinucleotide - reduced + 2 H+ + N2-Succinyl-L-glutamate  (cytosol)
   Genes: ECSE_1916

22. Succinylglutamate desuccinylase (SGDS), EC 3.5.1.96
   H2O + N2-Succinyl-L-glutamate -> L-Glutamate + Succinate  (cytosol)
   Genes: ECSE_1914

23. Pyrroline-5-carboxylate reductase (P5CR), EC 1.5.1.2
   Nicotinamide adenine dinucleotide phosphate - reduced + 2 H+ + 1-Pyrroline-5-carboxylate -> Nicotinamide adenine dinucleotide phosphate + L-Proline  (cytosol)
   Genes: ECSE_0407

24. Proline dehydrogenase (PROD2), EC 1.5.-.-, 1.5.99.8
   Flavin adenine dinucleotide oxidized + L-Proline -> H+ + 1-Pyrroline-5-carboxylate + Flavin adenine dinucleotide reduced  (cytosol)
   Genes: ECSE_1076

25. Gamma-hydroxybutyrate dehydrogenase (NADH) (GHBDHx), EC 1.1.1.61
   Nicotinamide adenine dinucleotide - reduced + H+ + Succinic semialdehyde <-> gamma-hydroxybutyrate + Nicotinamide adenine dinucleotide  (cytosol)
   Genes: ECSE_4165

26. Succinate-semialdehyde dehydrogenase (NAD) (SSALx), EC 1.2.1.16, 1.2.1.24
   Nicotinamide adenine dinucleotide + H2O + Succinic semialdehyde -> Nicotinamide adenine dinucleotide - reduced + 2 H+ + Succinate  (cytosol)
   Genes: ECSE_1615

27. Succinate-semialdehyde dehydrogenase (NADP) (SSALy), EC 1.2.1.16, 1.2.1.79
   H2O + Nicotinamide adenine dinucleotide phosphate + Succinic semialdehyde -> 2 H+ + Nicotinamide adenine dinucleotide phosphate - reduced + Succinate  (cytosol)
   Genes: ECSE_2914 or ECSE_1615

28. Spermidine synthase (SPMS), EC 2.5.1.16
   S-Adenosylmethioninamine + Putrescine -> Spermidine + 5-Methylthioadenosine + H+  (cytosol)
   Genes: ECSE_0121

29. Methylthioadenosine nucleosidase (MTAN), EC 3.2.2.16, 3.2.2.9
   H2O + 5-Methylthioadenosine -> Adenine + 5-Methylthio-D-ribose  (cytosol)
   Genes: ECSE_0160

30. Glutathionylspermidine synthetase (GSPMDS), EC 6.3.1.8, 6.3.1.9
   Spermidine + ATP + Reduced glutathione -> H+ + Glutathionylspermidine + ADP + Phosphate  (cytosol)
   Genes: ECSE_3273

31. Glutathionylspermidine amidase (GSPMDA), EC 3.5.1.-, 3.5.1.78
   H2O + Glutathionylspermidine -> Spermidine + Reduced glutathione  (cytosol)
   Genes: ECSE_3273

32. Spermidine acetyltransferase (SPMDAT1), EC 2.3.1.57
   Spermidine + Acetyl-CoA -> N1-Acetylspermidine + H+ + Coenzyme A  (cytosol)
   Genes: ECSE_1705

33. Spermidine acetyltransferase (N8) (SPMDAT2), EC 2.3.1.57, 2.6.1.29
   Spermidine + Acetyl-CoA -> N8-Acetylspermidine + H+ + Coenzyme A  (cytosol)
   Genes: ECSE_1705

34. Arginine succinyltransferase (AST), EC 2.3.1.109
   Succinyl-CoA + L-Arginine -> N2-Succinyl-L-arginine + H+ + Coenzyme A  (cytosol)
   Genes: ECSE_1917

35. Succinylarginine dihydrolase (SADH), EC 3.5.3.23
   N2-Succinyl-L-arginine + 2 H+ + 2 H2O -> 2 Ammonium + CO2 + N2-Succinyl-L-ornithine  (cytosol)
   Genes: ECSE_1915

36. Ornithine Decarboxylase (ORNDC), EC 4.1.1.17
   H+ + Ornithine -> Putrescine + CO2  (cytosol)
   Genes: ECSE_3234

37. Adenosylmethionine decarboxylase (ADMDC), EC 4.1.1.50
   S-Adenosyl-L-methionine + H+ -> S-Adenosylmethioninamine + CO2  (cytosol)
   Genes: ECSE_0120

38. Aminopropylcadaverine synthase (APCS), EC 2.5.1, 2.5.1.16
   1,5-Diaminopentane + S-Adenosylmethioninamine -> N-3-aminopropyl-1,5-diaminopentane + 5-Methylthioadenosine + H+  (cytosol)
   Genes: ECSE_0121

39. Aminopeptidase (pro-gly) (AMPTASEPG)
   L-Prolinylglycine + H2O -> Glycine + L-Proline  (cytosol)
   Genes: ECSE_4566 or ECSE_0257 or ECSE_2809 or ECSE_0993

40. Arginine decarboxylase (ARGDCpp), EC 4.1.1.19
   H+ + L-Arginine -> Agmatine + CO2  (periplasm)
   Genes: ECSE_3207

41. Carbamoyl-phosphate synthase (glutamine-hydrolysing) (CBPS), EC 6.3.5.5
   L-Glutamine + Bicarbonate + H2O + 2 ATP -> L-Glutamate + 2 H+ + 2 ADP + Phosphate + Carbamoyl phosphate  (cytosol)
   Genes: ECSE_0032 and ECSE_0033